One subsystem of Generated by homology with MetaCyc database (JunGeng/Microbiota-D3), a genome-scale metabolic model of Limosilactobacillus vaginalis DSM 5837 = ATCC 49540: 4 reactions and 5 genes.

- IMP + NAD+ + H2O ⇌ NADH + H+ + XMP in the system. IMP dehydrogenase;inosine-5'-monophosphate dehydrogenase;inosine 5'-monophosphate dehydrogenase (EC 1.1.1.205), encoded by N4627_RS00500. Rhea 11711; KEGG R01130.
- ATP + L-glutamine + H2O + XMP → AMP + L-glutamate + GMP + diphosphate + 2 H+ in the system. GMP synthase;xanthosine-5'-phosphate:L-glutamine amido-ligase (AMP-forming) (EC 6.3.5.2), encoded by WP_003716557.1. Rhea 11681; KEGG R01231.
- ATP + GMP ⇌ ADP + GDP in the system. GMP kinase;guanylate kinase (EC 2.7.4.8), encoded by gmk. Rhea 20780; KEGG R00332.
- ATP + GDP → ADP + GTP in the system. GDP kinase (EC 2.7.4.6), encoded by WP_003716673.1 or WP_003717797.1. Rhea 27687; KEGG R00330.

Subsystem: guanosine ribonucleotides de novo biosynthesis